Monobactam biosynthesis - Bacillus sp. CRB-7
KEGG pathway bcrb00261
Organism: Bacillus sp. CRB-7
Genes are placed on KEGG's reference pathway by orthology. The organism may not use every step.
Only part of this genome's gene assignments is listed here.
Class: Metabolism > Biosynthesis of other secondary metabolites

Reactions
(2S,4S)-4-Hydroxy-2,3,4,5-tetrahydrodipicolinate => 2,3,4,5-Tetrahydrodipicolinate. 2,3,4,5-Tetrahydrodipicolinate + NAD+ + H2O <=> (2S,4S)-4-Hydroxy-2,3,4,5-tetrahydrodipicolinate + NADH + H+ (R04198, EC 1.17.1.8). Catalysed by 4-hydroxy-tetrahydrodipicolinate reductase: dapB (K8M08_06155).
(2S,4S)-4-Hydroxy-2,3,4,5-tetrahydrodipicolinate => 2,3,4,5-Tetrahydrodipicolinate. 2,3,4,5-Tetrahydrodipicolinate + NADP+ + H2O <=> (2S,4S)-4-Hydroxy-2,3,4,5-tetrahydrodipicolinate + NADPH + H+ (R04199, EC 1.17.1.8). Catalysed by 4-hydroxy-tetrahydrodipicolinate reductase: dapB.
